P3_A11 (Mvgnu/glyclact): Transport, Outer Membrane Porin (part 1 of 2)
Organism: an organism or community that the file does not name
283 reactions and 14 genes.
The model file names no subsystems; reactions are grouped by the subsystem or pathway that their identifiers have in BiGG, VMH, KEGG or MetaCyc, so a group may be only a fragment of its pathway.

1. (R)-Propane-1,2-diol transport via diffusion (extracellular to periplasm) (12PPDRtex)
   (R)-Propane-1,2-diol [extracellular space] ⇌ (R)-Propane-1,2-diol [periplasm]
   Genes: BMIGEFGA_00519 or BMIGEFGA_01420 or BMIGEFGA_01952 or BMIGEFGA_02059 or BMIGEFGA_02792 or BMIGEFGA_02999

2. 23cAMP transport via diffusion (extracellular to periplasm) (23CAMPtex)
   2',3'-Cyclic AMP [extracellular space] ⇌ 2',3'-Cyclic AMP [periplasm]
   Genes: BMIGEFGA_00519 or BMIGEFGA_01420 or BMIGEFGA_01952 or BMIGEFGA_02059 or BMIGEFGA_02792 or BMIGEFGA_02999

3. 23cCMP transport via diffusion (extracellular to periplasm) (23CCMPtex)
   2',3'-Cyclic CMP [extracellular space] ⇌ 2',3'-Cyclic CMP [periplasm]
   Genes: BMIGEFGA_00519 or BMIGEFGA_01420 or BMIGEFGA_01952 or BMIGEFGA_02059 or BMIGEFGA_02792 or BMIGEFGA_02999

4. 23cGMP transport via diffusion (extracellular to periplasm) (23CGMPtex)
   2',3'-Cyclic GMP [extracellular space] ⇌ 2',3'-Cyclic GMP [periplasm]
   Genes: BMIGEFGA_00519 or BMIGEFGA_01420 or BMIGEFGA_01952 or BMIGEFGA_02059 or BMIGEFGA_02792 or BMIGEFGA_02999

5. 23cUMP transport via diffusion (extracellular to periplasm) (23CUMPtex)
   2',3'-Cyclic UMP [extracellular space] ⇌ 2',3'-Cyclic UMP [periplasm]
   Genes: BMIGEFGA_00519 or BMIGEFGA_01420 or BMIGEFGA_01952 or BMIGEFGA_02059 or BMIGEFGA_02792 or BMIGEFGA_02999

6. 2,3-diaminopropionate transport via diffusion (23DAPPAtex)
   2,3-diaminopropionate [extracellular space] ⇌ 2,3-diaminopropionate [periplasm]
   Genes: BMIGEFGA_00519 or BMIGEFGA_01420 or BMIGEFGA_01952 or BMIGEFGA_02059 or BMIGEFGA_02792 or BMIGEFGA_02999

7. Meso-2,6-Diaminoheptanedioate transport via diffusion (extracellular to periplasm) (26DAHtex)
   Meso-2,6-Diaminoheptanedioate [extracellular space] ⇌ Meso-2,6-Diaminoheptanedioate [periplasm]
   Genes: BMIGEFGA_00519 or BMIGEFGA_01420 or BMIGEFGA_01952 or BMIGEFGA_02059 or BMIGEFGA_02792 or BMIGEFGA_02999

8. D Glycerate 2 phosphate transport via diffusion extracellular to periplasm (2PGtex)
   D-Glycerate 2-phosphate [extracellular space] ⇌ D-Glycerate 2-phosphate [periplasm]
   Genes: BMIGEFGA_00519 or BMIGEFGA_01420 or BMIGEFGA_01952 or BMIGEFGA_02059 or BMIGEFGA_02999

9. Dihydroxyphenylacetaldehyde transport via diffusion (extracellular to periplasm) (34dhpactex)
   3,4-Dihydroxyphenylacetaldehyde [extracellular space] ⇌ 3,4-Dihydroxyphenylacetaldehyde [periplasm]
   Genes: BMIGEFGA_00519 or BMIGEFGA_01420 or BMIGEFGA_01952 or BMIGEFGA_02059 or BMIGEFGA_02792 or BMIGEFGA_02999

10. 3AMP transport via diffusion (extracellular to periplasm) (3AMPtex)
   3 AMP [extracellular space] ⇌ 3 AMP [periplasm]
   Genes: BMIGEFGA_00519 or BMIGEFGA_01420 or BMIGEFGA_01952 or BMIGEFGA_02059 or BMIGEFGA_02792 or BMIGEFGA_02999

11. 3CMP transport via diffusion (extracellular to periplasm) (3CMPtex)
   3 CMP [extracellular space] ⇌ 3 CMP [periplasm]
   Genes: BMIGEFGA_00519 or BMIGEFGA_01420 or BMIGEFGA_01952 or BMIGEFGA_02059 or BMIGEFGA_02792 or BMIGEFGA_02999

12. 3GMP transport via diffusion (extracellular to periplasm) (3GMPtex)
   Guanosine 3 phosphate [extracellular space] ⇌ Guanosine 3 phosphate [periplasm]
   Genes: BMIGEFGA_00519 or BMIGEFGA_01420 or BMIGEFGA_01952 or BMIGEFGA_02059 or BMIGEFGA_02792 or BMIGEFGA_02999

13. LalaDgluMdap (tripeptide) transport via diffusion (extracellular to periplasm) (3PEPTtex)
   L-alanine-D-glutamate-meso-2,6-diaminoheptanedioate [extracellular space] ⇌ L-alanine-D-glutamate-meso-2,6-diaminoheptanedioate [periplasm]
   Genes: BMIGEFGA_00519 or BMIGEFGA_01420 or BMIGEFGA_01952 or BMIGEFGA_02059 or BMIGEFGA_02792 or BMIGEFGA_02999

14. 3 Phospho D glycerate transport via diffusion extracellular to periplasm (3PGtex)
   3-Phospho-D-glycerate [extracellular space] ⇌ 3-Phospho-D-glycerate [periplasm]
   Genes: BMIGEFGA_00519 or BMIGEFGA_01420 or BMIGEFGA_01952 or BMIGEFGA_02059 or BMIGEFGA_02999

15. 3UMP transport via diffusion (extracellular to periplasm) (3UMPtex)
   3 UMP [extracellular space] ⇌ 3 UMP [periplasm]
   Genes: BMIGEFGA_00519 or BMIGEFGA_01420 or BMIGEFGA_01952 or BMIGEFGA_02059 or BMIGEFGA_02792 or BMIGEFGA_02999

16. 3 hydroxyphenylacetic acid transport via diffusion extracellular to periplasm (3hoxpactex)
   3 Hydroxyphenylacetic acid C8H8O3 [extracellular space] ⇌ 3 Hydroxyphenylacetic acid C8H8O3 [periplasm]
   Genes: BMIGEFGA_00519 or BMIGEFGA_01952 or BMIGEFGA_02059 or BMIGEFGA_02999

17. 4-hydroxy-benzyl alcohol transport via diffusion (extracellular to periplasm) (4HBAtex)
   4-Hydroxy-benzyl alcohol [extracellular space] ⇌ 4-Hydroxy-benzyl alcohol [periplasm]
   Genes: BMIGEFGA_03247 or BMIGEFGA_03837

18. 4-hydroxyphenylacetaldehyde transport via diffusion (extracellular to periplasm) (4HOXPACDtex)
   4-Hydroxyphenylacetaldehyde [extracellular space] ⇌ 4-Hydroxyphenylacetaldehyde [periplasm]
   Genes: BMIGEFGA_00519 or BMIGEFGA_01420 or BMIGEFGA_01952 or BMIGEFGA_02059 or BMIGEFGA_02792 or BMIGEFGA_02999

19. LalaDgluMdapDala (pentapeptide) transport via diffusion (extracellular to periplasm) (4PEPTtex)
   L-alanine-D-glutamate-meso-2,6-diaminoheptanedioate-D-alanine [extracellular space] ⇌ L-alanine-D-glutamate-meso-2,6-diaminoheptanedioate-D-alanine [periplasm]
   Genes: BMIGEFGA_00519 or BMIGEFGA_01420 or BMIGEFGA_01952 or BMIGEFGA_02059 or BMIGEFGA_02792 or BMIGEFGA_02999

20. 4 hydroxyphenylacetate transport via diffusion extracellular to periplasm (4hoxpactex)
   4 Hydroxyphenylacetic acid C8H8O3 [extracellular space] ⇌ 4 Hydroxyphenylacetic acid C8H8O3 [periplasm]
   Genes: BMIGEFGA_00519 or BMIGEFGA_01420 or BMIGEFGA_01952 or BMIGEFGA_02999

21. 5-Dehydro-D-gluconate transport via diffusion (extracellular to periplasm) (5DGLCNtex)
   5-Dehydro-D-gluconate [extracellular space] ⇌ 5-Dehydro-D-gluconate [periplasm]
   Genes: BMIGEFGA_00519 or BMIGEFGA_01420 or BMIGEFGA_01952 or BMIGEFGA_02059 or BMIGEFGA_02792 or BMIGEFGA_02999

22. 5-Methylthio-D-ribose transport via proton diffusion (extracellular to periplasm) (5MTRtex)
   5-Methylthio-D-ribose [extracellular space] ⇌ 5-Methylthio-D-ribose [periplasm]
   Genes: BMIGEFGA_00519 or BMIGEFGA_01952 or BMIGEFGA_02059 or BMIGEFGA_02999

23. 4-aminobutyrate transport via diffusion (extracellular to periplasm) (ABUTtex)
   4-Aminobutanoate [extracellular space] ⇌ 4-Aminobutanoate [periplasm]
   Genes: BMIGEFGA_00519 or BMIGEFGA_01420 or BMIGEFGA_01952 or BMIGEFGA_02059 or BMIGEFGA_02792 or BMIGEFGA_02999

24. Acetoacetate transport via diffusion (extracellular to periplasm) (ACACtex)
   Acetoacetate [extracellular space] ⇌ Acetoacetate [periplasm]
   Genes: BMIGEFGA_00519 or BMIGEFGA_01420 or BMIGEFGA_01952 or BMIGEFGA_02059 or BMIGEFGA_02792 or BMIGEFGA_02999

25. Acetaldehyde transport via diffusion (extracellular to periplasm) (ACALDtex)
   Acetaldehyde [extracellular space] ⇌ Acetaldehyde [periplasm]
   Genes: BMIGEFGA_00519 or BMIGEFGA_01420 or BMIGEFGA_01952 or BMIGEFGA_02059 or BMIGEFGA_02792 or BMIGEFGA_02999

26. N-acetyl-D-galactosamine 1-phosphate transport via diffusion (extracellular to periplasm) (ACGAL1Ptex)
   N-Acetyl-D-galactosamine 1-phosphate [extracellular space] ⇌ N-Acetyl-D-galactosamine 1-phosphate [periplasm]
   Genes: BMIGEFGA_00519 or BMIGEFGA_01420 or BMIGEFGA_01952 or BMIGEFGA_02059 or BMIGEFGA_02792 or BMIGEFGA_02999

27. N-acetyl-D-galactosamine transport via diffusion (extracellular to periplasm) (ACGALtex)
   N-Acetyl-D-galactosamine [extracellular space] ⇌ N-Acetyl-D-galactosamine [periplasm]
   Genes: BMIGEFGA_00519 or BMIGEFGA_01420 or BMIGEFGA_01952 or BMIGEFGA_02059 or BMIGEFGA_02792 or BMIGEFGA_02999

28. N-acetyl-D-glucosamine 1-phosphate transport via diffusion (extracellular to periplasm) (ACGAM1Ptex)
   N-Acetyl-D-glucosamine 1-phosphate [extracellular space] ⇌ N-Acetyl-D-glucosamine 1-phosphate [periplasm]
   Genes: BMIGEFGA_00519 or BMIGEFGA_01420 or BMIGEFGA_01952 or BMIGEFGA_02059 or BMIGEFGA_02792 or BMIGEFGA_02999

29. N-Acetyl-D-glucosamine transport via diffusion (extracellular to periplasm) (ACGAtex)
   N-Acetyl-D-glucosamine [extracellular space] ⇌ N-Acetyl-D-glucosamine [periplasm]
   Genes: BMIGEFGA_00519 or BMIGEFGA_01420 or BMIGEFGA_01952 or BMIGEFGA_02059 or BMIGEFGA_02792 or BMIGEFGA_02999

30. N-acetyl-D-mannosamine transport via diffusion (extracellular to periplasm) (ACMANAtex)
   N-Acetyl-D-mannosamine [extracellular space] ⇌ N-Acetyl-D-mannosamine [periplasm]
   Genes: BMIGEFGA_00519 or BMIGEFGA_01420 or BMIGEFGA_01952 or BMIGEFGA_02059 or BMIGEFGA_02792 or BMIGEFGA_02999

31. N-acetylmuramate transport via diffusion (extracellular to periplasm) (ACMUMtex)
   N-Acetylmuramate [extracellular space] → N-Acetylmuramate [periplasm]
   Genes: BMIGEFGA_00519 or BMIGEFGA_01420 or BMIGEFGA_01952 or BMIGEFGA_02059 or BMIGEFGA_02792 or BMIGEFGA_02999

32. Cisaconitat transport via diffusion extracellular to periplasm (ACONCtex)
   Cis-Aconitate [extracellular space] ⇌ Cis-Aconitate [periplasm]
   Genes: BMIGEFGA_00519 or BMIGEFGA_01420 or BMIGEFGA_01952 or BMIGEFGA_02059 or BMIGEFGA_02999

33. O-Acetyl-L-serine transport via diffusion (extracellular to periplasm) (ACSERtex)
   O-Acetyl-L-serine [extracellular space] ⇌ O-Acetyl-L-serine [periplasm]
   Genes: BMIGEFGA_00519 or BMIGEFGA_01420 or BMIGEFGA_01952 or BMIGEFGA_02059 or BMIGEFGA_02792 or BMIGEFGA_02999

34. Acetate transport via diffusion (extracellular to periplasm) (ACtex)
   Acetate [extracellular space] ⇌ Acetate [periplasm]
   Genes: BMIGEFGA_00519 or BMIGEFGA_01420 or BMIGEFGA_01952 or BMIGEFGA_02059 or BMIGEFGA_02792 or BMIGEFGA_02999 or BMIGEFGA_03247 or BMIGEFGA_03837

35. Adenine transport via diffusion (extracellular to periplasm) (ADEtex)
   Adenine [extracellular space] ⇌ Adenine [periplasm]
   Genes: BMIGEFGA_00519 or BMIGEFGA_01420 or BMIGEFGA_01952 or BMIGEFGA_02059 or BMIGEFGA_02792 or BMIGEFGA_02999

36. AEP transport via diffusion extracellular to periplasm (AEPtex)
   2-Aminoethylphosphonate [extracellular space] ⇌ 2-Aminoethylphosphonate [periplasm]
   Genes: BMIGEFGA_00519 or BMIGEFGA_01420 or BMIGEFGA_01952 or BMIGEFGA_02059 or BMIGEFGA_02999

37. Agmatine transport via diffusion (extracellular to periplasm) (AGMtex)
   Agmatine [extracellular space] ⇌ Agmatine [periplasm]
   Genes: BMIGEFGA_00519 or BMIGEFGA_01420 or BMIGEFGA_01952 or BMIGEFGA_02059 or BMIGEFGA_02792 or BMIGEFGA_02999

38. Alpha-ketoglutarate transport via diffusion (extracellular to periplasm) (AKGtex)
   2-Oxoglutarate [extracellular space] ⇌ 2-Oxoglutarate [periplasm]
   Genes: BMIGEFGA_00519 or BMIGEFGA_01420 or BMIGEFGA_01952 or BMIGEFGA_02059 or BMIGEFGA_02792 or BMIGEFGA_02999

39. D-alanyl-D-alanine (DalaDala) transport via diffusion (extracellular to periplasm) (ALAALAtex)
   D-Alanyl-D-alanine [extracellular space] ⇌ D-Alanyl-D-alanine [periplasm]
   Genes: BMIGEFGA_00519 or BMIGEFGA_01420 or BMIGEFGA_01952 or BMIGEFGA_02059 or BMIGEFGA_02792 or BMIGEFGA_02999

40. L-alanine transport via diffusion (extracellular to periplasm) (ALAtex)
   L-Alanine [extracellular space] ⇌ L-Alanine [periplasm]
   Genes: BMIGEFGA_00519 or BMIGEFGA_01420 or BMIGEFGA_01952 or BMIGEFGA_02059 or BMIGEFGA_02792 or BMIGEFGA_02999

41. Allantoin transport via diffusion (extracellular to periplasm) (ALLTNtex)
   Allantoin [extracellular space] ⇌ Allantoin [periplasm]
   Genes: BMIGEFGA_00519 or BMIGEFGA_01420 or BMIGEFGA_01952 or BMIGEFGA_02059 or BMIGEFGA_02792 or BMIGEFGA_02999

42. Allose transport via diffusion (extracellular to periplasm) (ALLtex)
   D-Allose [extracellular space] ⇌ D-Allose [periplasm]
   Genes: BMIGEFGA_00519 or BMIGEFGA_01420 or BMIGEFGA_01952 or BMIGEFGA_02059 or BMIGEFGA_02792 or BMIGEFGA_02999

43. AMP transport via diffusion (extracellular to periplasm) (AMPtex)
   AMP [extracellular space] ⇌ AMP [periplasm]
   Genes: BMIGEFGA_00519 or BMIGEFGA_01420 or BMIGEFGA_01952 or BMIGEFGA_02059 or BMIGEFGA_02792 or BMIGEFGA_02999

44. GlcNAc-anhMurNAc transport via diffusion (extracellular to periplasm) (ANHGMtex)
   N-Acetyl-D-glucosamine(anhydrous)N-Acetylmuramic acid [extracellular space] ⇌ N-Acetyl-D-glucosamine(anhydrous)N-Acetylmuramic acid [periplasm]
   Genes: BMIGEFGA_00519 or BMIGEFGA_01420 or BMIGEFGA_01952 or BMIGEFGA_02059 or BMIGEFGA_02792 or BMIGEFGA_02999

45. Arbutin transport via diffusion (extracellular to periplasm) (ARBTtex)
   Arbutin [extracellular space] → Arbutin [periplasm]
   Genes: BMIGEFGA_00519 or BMIGEFGA_01952 or BMIGEFGA_02059 or BMIGEFGA_02999

46. L-arabinose transport via diffusion (extracellular to periplasm) (ARBtex)
   L-Arabinose [extracellular space] ⇌ L-Arabinose [periplasm]
   Genes: BMIGEFGA_00519 or BMIGEFGA_01420 or BMIGEFGA_01952 or BMIGEFGA_02059 or BMIGEFGA_02792 or BMIGEFGA_02999

47. L-arginine transport via diffusion (extracellular to periplasm) (ARGtex)
   L-Arginine [extracellular space] ⇌ L-Arginine [periplasm]
   Genes: BMIGEFGA_00519 or BMIGEFGA_01420 or BMIGEFGA_01952 or BMIGEFGA_02059 or BMIGEFGA_02792 or BMIGEFGA_02999

48. L-ascorbate transport via diffusion (extracellular to periplasm) (ASCBtex)
   L-Ascorbate [extracellular space] ⇌ L-Ascorbate [periplasm]
   Genes: BMIGEFGA_00519 or BMIGEFGA_01420 or BMIGEFGA_01952 or BMIGEFGA_02059 or BMIGEFGA_02792 or BMIGEFGA_02999

49. L-asparagine transport via diffusion (extracellular to periplasm) (ASNtex)
   L-Asparagine [extracellular space] ⇌ L-Asparagine [periplasm]
   Genes: BMIGEFGA_00519 or BMIGEFGA_01420 or BMIGEFGA_01952 or BMIGEFGA_02059 or BMIGEFGA_02792 or BMIGEFGA_02999

50. Arsenite transport via diffusion (extracellular to periplasm) (ASO3tex)
   Arsenite [extracellular space] ⇌ Arsenite [periplasm]
   Genes: BMIGEFGA_00519 or BMIGEFGA_01420 or BMIGEFGA_01952 or BMIGEFGA_02059 or BMIGEFGA_02792 or BMIGEFGA_02999

51. L-aspartate transport via diffusion (extracellular to periplasm) (ASPtex)
   L-Aspartate [extracellular space] ⇌ L-Aspartate [periplasm]
   Genes: BMIGEFGA_00519 or BMIGEFGA_01420 or BMIGEFGA_01952 or BMIGEFGA_02059 or BMIGEFGA_02792 or BMIGEFGA_02999

52. Beta-alanine transport via diffusion (extracellular to periplasm) (BALAtex)
   Beta-Alanine [extracellular space] ⇌ Beta-Alanine [periplasm]
   Genes: BMIGEFGA_00519 or BMIGEFGA_01420 or BMIGEFGA_01952 or BMIGEFGA_02059 or BMIGEFGA_02792 or BMIGEFGA_02999

53. Biotin transport via diffusion (extracellular to periplasm) (BTNtex)
   Biotin [extracellular space] ⇌ Biotin [periplasm]
   Genes: BMIGEFGA_00519 or BMIGEFGA_01952 or BMIGEFGA_02059 or BMIGEFGA_02999

54. Butanesulfonate transport via diffusion (extracellular to periplasm) (BUTSO3tex)
   Butanesulfonate [extracellular space] ⇌ Butanesulfonate [periplasm]
   Genes: BMIGEFGA_00519 or BMIGEFGA_01420 or BMIGEFGA_01952 or BMIGEFGA_02059 or BMIGEFGA_02792 or BMIGEFGA_02999 or BMIGEFGA_03247 or BMIGEFGA_03837

55. Butyrate transport via diffusion (extracellular to periplasm) (BUTtex)
   Butyrate (n-C4:0) [extracellular space] ⇌ Butyrate (n-C4:0) [periplasm]
   Genes: BMIGEFGA_00519 or BMIGEFGA_01420 or BMIGEFGA_01952 or BMIGEFGA_02059 or BMIGEFGA_02792 or BMIGEFGA_02999 or BMIGEFGA_03247 or BMIGEFGA_03837

56. Calcium (Ca+2) transport via diffusion (extracellular to periplasm) (CA2tex), EC 3.6.3.8
   Calcium [extracellular space] ⇌ Calcium [periplasm]
   Genes: BMIGEFGA_00519 or BMIGEFGA_01420 or BMIGEFGA_01952 or BMIGEFGA_02059 or BMIGEFGA_02792 or BMIGEFGA_02999 or BMIGEFGA_03247 or BMIGEFGA_03837

57. Cadmium (Cd+2) transport via diffusion (extracellular to periplasm) (CD2tex)
   Cadmium [extracellular space] ⇌ Cadmium [periplasm]
   Genes: BMIGEFGA_00519 or BMIGEFGA_01420 or BMIGEFGA_01952 or BMIGEFGA_02059 or BMIGEFGA_02792 or BMIGEFGA_02999 or BMIGEFGA_03247 or BMIGEFGA_03837

58. L-Cysteinylglycine transport via diffusion (extracellular to periplasm) (CGLYtex)
   Cys Gly [extracellular space] ⇌ Cys Gly [periplasm]
   Genes: BMIGEFGA_00519 or BMIGEFGA_01420 or BMIGEFGA_01952 or BMIGEFGA_02059 or BMIGEFGA_02792 or BMIGEFGA_02999

59. Choline transport via diffusion (extracellular to periplasm) (CHLtex)
   Choline [extracellular space] ⇌ Choline [periplasm]
   Genes: BMIGEFGA_00519 or BMIGEFGA_01420 or BMIGEFGA_01952 or BMIGEFGA_02059 or BMIGEFGA_02792 or BMIGEFGA_02999

60. Chitobiose transport via diffusion (extracellular to periplasm) (CHTBStex)
   N,N'-diacetylchitobiose [extracellular space] ⇌ N,N'-diacetylchitobiose [periplasm]
   Genes: BMIGEFGA_00519 or BMIGEFGA_01952 or BMIGEFGA_02059 or BMIGEFGA_02999 or BMIGEFGA_04058

61. Citrate transport via diffusion (extracellular to periplasm) (CITtex)
   Citrate [extracellular space] ⇌ Citrate [periplasm]
   Genes: BMIGEFGA_00519 or BMIGEFGA_01420 or BMIGEFGA_01952 or BMIGEFGA_02059 or BMIGEFGA_02792 or BMIGEFGA_02999

62. Cellobiose transport transport via diffusion extracellular to periplasm (CLBtex)
   Cellobiose [extracellular space] ⇌ Cellobiose [periplasm]
   Genes: BMIGEFGA_00519 or BMIGEFGA_01952 or BMIGEFGA_02059 or BMIGEFGA_02999

63. Chloride (Cl-1) transport via diffusion (extracellular to periplasm) (CLtex)
   Chloride [extracellular space] ⇌ Chloride [periplasm]
   Genes: BMIGEFGA_00519 or BMIGEFGA_01420 or BMIGEFGA_01952 or BMIGEFGA_02059 or BMIGEFGA_02792 or BMIGEFGA_02999 or BMIGEFGA_03247 or BMIGEFGA_03837

64. CMP transport via diffusion (extracellular to periplasm) (CMPtex)
   CMP [extracellular space] ⇌ CMP [periplasm]
   Genes: BMIGEFGA_00519 or BMIGEFGA_01420 or BMIGEFGA_01952 or BMIGEFGA_02059 or BMIGEFGA_02792 or BMIGEFGA_02999

65. Chloramphenicol transport via diffusion (extracellular to periplasm) (CMtex)
   Chloramphenicol [extracellular space] ⇌ Chloramphenicol [periplasm]
   Genes: BMIGEFGA_00519 or BMIGEFGA_01952 or BMIGEFGA_02059 or BMIGEFGA_02999

66. CO2 transport via diffusion (extracellular to periplasm) (CO2tex)
   CO2 [extracellular space] ⇌ CO2 [periplasm]
   Genes: BMIGEFGA_00519 or BMIGEFGA_01420 or BMIGEFGA_01952 or BMIGEFGA_02059 or BMIGEFGA_02792 or BMIGEFGA_02999 or BMIGEFGA_03247 or BMIGEFGA_03837 (can also be spontaneous)

67. Cobalt (Co+2) transport via diffusion (extracellular to periplasm) (COBALT2tex)
   Co2+ [extracellular space] ⇌ Co2+ [periplasm]
   Genes: BMIGEFGA_00519 or BMIGEFGA_01420 or BMIGEFGA_01952 or BMIGEFGA_02059 or BMIGEFGA_02792 or BMIGEFGA_02999 or BMIGEFGA_03247 or BMIGEFGA_03837

68. L-carnitine transport via diffusion (extracellular to periplasm) (CRNtex)
   L-Carnitine [extracellular space] ⇌ L-Carnitine [periplasm]
   Genes: BMIGEFGA_00519 or BMIGEFGA_01420 or BMIGEFGA_01952 or BMIGEFGA_02059 or BMIGEFGA_02792 or BMIGEFGA_02999

69. Cytosine transport via diffusion (extracellular to periplasm) (CSNtex)
   Cytosine [extracellular space] ⇌ Cytosine [periplasm]
   Genes: BMIGEFGA_00519 or BMIGEFGA_01420 or BMIGEFGA_01952 or BMIGEFGA_02059 or BMIGEFGA_02792 or BMIGEFGA_02999

70. Copper (Cu+2) transport via diffusion (extracellular to periplasm) (CU2tex)
   Copper [extracellular space] ⇌ Copper [periplasm]
   Genes: BMIGEFGA_00519 or BMIGEFGA_01420 or BMIGEFGA_01952 or BMIGEFGA_02059 or BMIGEFGA_02792 or BMIGEFGA_02999 or BMIGEFGA_03247 or BMIGEFGA_03837

71. Copper (Cu+1) transport via diffusion (extracellular to periplasm) (CUtex)
   Cu+ [extracellular space] ⇌ Cu+ [periplasm]
   Genes: BMIGEFGA_00519 or BMIGEFGA_01420 or BMIGEFGA_01952 or BMIGEFGA_02059 or BMIGEFGA_02792 or BMIGEFGA_02999 or BMIGEFGA_03247 or BMIGEFGA_03837

72. Cyanide transport via diffusion (extracellular to periplasm) (CYANtex)
   Hydrogen cyanide [extracellular space] ⇌ Hydrogen cyanide [periplasm]
   Genes: BMIGEFGA_00519 or BMIGEFGA_01420 or BMIGEFGA_01952 or BMIGEFGA_02059 or BMIGEFGA_02792 or BMIGEFGA_02999

73. D-cysteine transport via diffusion (extracellular to periplasm) (CYSDtex)
   D-Cysteine [extracellular space] ⇌ D-Cysteine [periplasm]
   Genes: BMIGEFGA_00519 or BMIGEFGA_01420 or BMIGEFGA_01952 or BMIGEFGA_02059 or BMIGEFGA_02792 or BMIGEFGA_02999

74. L-cysteine transport via diffusion (extracellular to periplasm) (CYStex)
   L-Cysteine [extracellular space] ⇌ L-Cysteine [periplasm]
   Genes: BMIGEFGA_00519 or BMIGEFGA_01420 or BMIGEFGA_01952 or BMIGEFGA_02059 or BMIGEFGA_02792 or BMIGEFGA_02999

75. Cytidine transport via diffusion (extracellular to periplasm) (CYTDtex)
   Cytidine [extracellular space] ⇌ Cytidine [periplasm]
   Genes: BMIGEFGA_00519 or BMIGEFGA_01420 or BMIGEFGA_01952 or BMIGEFGA_02059 or BMIGEFGA_02792 or BMIGEFGA_02999

76. D-Alanine transport via diffusion (extracellular to periplasm) (DALAtex)
   D-Alanine [extracellular space] ⇌ D-Alanine [periplasm]
   Genes: BMIGEFGA_00519 or BMIGEFGA_01420 or BMIGEFGA_01952 or BMIGEFGA_02059 or BMIGEFGA_02792 or BMIGEFGA_02999

77. DAMP transport via diffusion (extracellular to periplasm) (DAMPtex)
   DAMP [extracellular space] ⇌ DAMP [periplasm]
   Genes: BMIGEFGA_00519 or BMIGEFGA_01420 or BMIGEFGA_01952 or BMIGEFGA_02059 or BMIGEFGA_02792 or BMIGEFGA_02999

78. 1,5-Diaminopentane transport via diffusion (extracellular to periplasm) (DAPtex)
   1,5-Diaminopentane [extracellular space] ⇌ 1,5-Diaminopentane [periplasm]
   Genes: BMIGEFGA_00519 or BMIGEFGA_01420 or BMIGEFGA_01952 or BMIGEFGA_02059 or BMIGEFGA_02792 or BMIGEFGA_02999

79. D-arabinose transport via diffusion (extracellular to periplasm) (DARBtex)
   D Arabinose [extracellular space] ⇌ D Arabinose [periplasm]
   Genes: BMIGEFGA_00519 or BMIGEFGA_01952 or BMIGEFGA_02059 or BMIGEFGA_02999

80. Decanoate transport via diffusion (extracellular to periplasm) (DCAtex)
   Decanoate (n-C10:0) [extracellular space] ⇌ Decanoate (n-C10:0) [periplasm]
   Genes: BMIGEFGA_00519 or BMIGEFGA_01420 or BMIGEFGA_01952 or BMIGEFGA_02059 or BMIGEFGA_02792 or BMIGEFGA_02999

81. DCMP transport via diffusion (extracellular to periplasm) (DCMPtex)
   DCMP [extracellular space] ⇌ DCMP [periplasm]
   Genes: BMIGEFGA_00519 or BMIGEFGA_01420 or BMIGEFGA_01952 or BMIGEFGA_02059 or BMIGEFGA_02792 or BMIGEFGA_02999

82. 2-dehydro-3-deoxy-D-gluconate transport via diffusion (extracellular to periplasm) (DDGLCNtex)
   2-Dehydro-3-deoxy-D-gluconate [extracellular space] ⇌ 2-Dehydro-3-deoxy-D-gluconate [periplasm]
   Genes: BMIGEFGA_00519 or BMIGEFGA_01420 or BMIGEFGA_01952 or BMIGEFGA_02059 or BMIGEFGA_02792 or BMIGEFGA_02999

83. DGMP transport via diffusion (extracellular to periplasm) (DGMPtex)
   DGMP [extracellular space] ⇌ DGMP [periplasm]
   Genes: BMIGEFGA_00519 or BMIGEFGA_01420 or BMIGEFGA_01952 or BMIGEFGA_02059 or BMIGEFGA_02792 or BMIGEFGA_02999

84. Deoxyguanosine transport via diffusion (extracellular to periplasm) (DGSNtex)
   Deoxyguanosine [extracellular space] ⇌ Deoxyguanosine [periplasm]
   Genes: BMIGEFGA_00519 or BMIGEFGA_01420 or BMIGEFGA_01952 or BMIGEFGA_02059 or BMIGEFGA_02792 or BMIGEFGA_02999

85. Dihydroxyacetone transport via diffusion (extracellular to periplasm) (DHAtex)
   Dihydroxyacetone [extracellular space] ⇌ Dihydroxyacetone [periplasm]
   Genes: BMIGEFGA_00519 or BMIGEFGA_01420 or BMIGEFGA_01952 or BMIGEFGA_02059 or BMIGEFGA_02792 or BMIGEFGA_02999

86. DIMP transport via diffusion (extracellular to periplasm) (DIMPtex)
   DIMP C10H12N4O7P [extracellular space] ⇌ DIMP C10H12N4O7P [periplasm]
   Genes: BMIGEFGA_00519 or BMIGEFGA_01420 or BMIGEFGA_01952 or BMIGEFGA_02059 or BMIGEFGA_02792 or BMIGEFGA_02999

87. Deoxyinosine transport via diffusion (extracellular to periplasm) (DINStex)
   Deoxyinosine [extracellular space] ⇌ Deoxyinosine [periplasm]
   Genes: BMIGEFGA_00519 or BMIGEFGA_01420 or BMIGEFGA_01952 or BMIGEFGA_02059 or BMIGEFGA_02792 or BMIGEFGA_02999

88. Dimethyl sulfoxide transport via diffusion (extracellular to periplasm) (DMSOtex)
   Dimethyl sulfoxide [extracellular space] ⇌ Dimethyl sulfoxide [periplasm]
   Genes: BMIGEFGA_00519 or BMIGEFGA_01420 or BMIGEFGA_01952 or BMIGEFGA_02059 or BMIGEFGA_02792 or BMIGEFGA_02999

89. Dimethyl sulfide transport via diffusion (extracellular to periplasm) (DMStex)
   Dimethyl sulfide [extracellular space] ⇌ Dimethyl sulfide [periplasm]
   Genes: BMIGEFGA_00519 or BMIGEFGA_01420 or BMIGEFGA_01952 or BMIGEFGA_02059 or BMIGEFGA_02792 or BMIGEFGA_02999

90. Dopamine transport via diffusion (extracellular to periplasm) (DOPAtex)
   Dopamine [extracellular space] ⇌ Dopamine [periplasm]
   Genes: BMIGEFGA_00519 or BMIGEFGA_01420 or BMIGEFGA_01952 or BMIGEFGA_02059 or BMIGEFGA_02792 or BMIGEFGA_02999

91. Doxorubicin transport via diffusion (extracellular to periplasm) (DOXRBCNtex)
   Doxorubicin [extracellular space] ⇌ Doxorubicin [periplasm]
   Genes: BMIGEFGA_00519 or BMIGEFGA_01952 or BMIGEFGA_02059 or BMIGEFGA_02999

92. Deoxyribose transport via diffusion extracellular to periplasm (DRIBtex)
   Deoxyribose [extracellular space] ⇌ Deoxyribose [periplasm]
   Genes: BMIGEFGA_00519 or BMIGEFGA_01420 or BMIGEFGA_01952 or BMIGEFGA_02059 or BMIGEFGA_02999

93. D-serine transport via diffusion (extracellular to periplasm) (DSERtex)
   D-Serine [extracellular space] ⇌ D-Serine [periplasm]
   Genes: BMIGEFGA_00519 or BMIGEFGA_01420 or BMIGEFGA_01952 or BMIGEFGA_02059 or BMIGEFGA_02792 or BMIGEFGA_02999

94. DTMP transport via diffusion (extracellular to periplasm) (DTMPtex)
   DTMP [extracellular space] ⇌ DTMP [periplasm]
   Genes: BMIGEFGA_00519 or BMIGEFGA_01420 or BMIGEFGA_01952 or BMIGEFGA_02059 or BMIGEFGA_02792 or BMIGEFGA_02999

95. DUMP transport via diffusion (extracellular to periplasm) (DUMPtex)
   DUMP [extracellular space] ⇌ DUMP [periplasm]
   Genes: BMIGEFGA_00519 or BMIGEFGA_01420 or BMIGEFGA_01952 or BMIGEFGA_02059 or BMIGEFGA_02792 or BMIGEFGA_02999

96. D-xylonate transport via diffusion (extracellular) (DXYLONtex)
   D-Xylonate [extracellular space] ⇌ D-Xylonate [periplasm]
   Genes: BMIGEFGA_00519 or BMIGEFGA_01952

97. D-lactate transport via diffusion (extracellular to periplasm) (D_LACtex)
   D-Lactate [extracellular space] ⇌ D-Lactate [periplasm]
   Genes: BMIGEFGA_00519 or BMIGEFGA_01420 or BMIGEFGA_01952 or BMIGEFGA_02059 or BMIGEFGA_02792 or BMIGEFGA_02999

98. Ethanolamine transport via diffusion (extracellular) (ETHAtex)
   Ethanolamine [extracellular space] ⇌ Ethanolamine [periplasm]
   Genes: BMIGEFGA_00519 or BMIGEFGA_01420 or BMIGEFGA_01952 or BMIGEFGA_02059 or BMIGEFGA_02792 or BMIGEFGA_02999

99. Ethanesulfonate transport via diffusion (extracellular to periplasm) (ETHSO3tex)
   Ethanesulfonate [extracellular space] ⇌ Ethanesulfonate [periplasm]
   Genes: BMIGEFGA_00519 or BMIGEFGA_01420 or BMIGEFGA_01952 or BMIGEFGA_02059 or BMIGEFGA_02792 or BMIGEFGA_02999 or BMIGEFGA_03247 or BMIGEFGA_03837

100. Ethanol transport via diffusion (extracellular to periplasm) (ETOHtex)
   Ethanol [extracellular space] ⇌ Ethanol [periplasm]
   Genes: BMIGEFGA_00519 or BMIGEFGA_01420 or BMIGEFGA_01952 or BMIGEFGA_02059 or BMIGEFGA_02792 or BMIGEFGA_02999 or BMIGEFGA_03247 or BMIGEFGA_03837

101. Fructose 6-phosphate transport via diffusion (extracellular to periplasm) (F6Ptex)
   D-Fructose 6-phosphate [extracellular space] ⇌ D-Fructose 6-phosphate [periplasm]
   Genes: BMIGEFGA_00519 or BMIGEFGA_01420 or BMIGEFGA_01952 or BMIGEFGA_02059 or BMIGEFGA_02792 or BMIGEFGA_02999

102. Formaldehyde transport via diffusion (extracellular to periplasm) (FALDtex)
   Formaldehyde [extracellular space] ⇌ Formaldehyde [periplasm]
   Genes: BMIGEFGA_00519 or BMIGEFGA_01420 or BMIGEFGA_01952 or BMIGEFGA_02059 or BMIGEFGA_02792 or BMIGEFGA_02999

103. Iron (II) transport via diffusion (extracellular to periplasm) (FE2tex)
   Fe2+ [extracellular space] ⇌ Fe2+ [periplasm]
   Genes: BMIGEFGA_00519 or BMIGEFGA_01420 or BMIGEFGA_01952 or BMIGEFGA_02059 or BMIGEFGA_02792 or BMIGEFGA_02999 or BMIGEFGA_03247 or BMIGEFGA_03524 or BMIGEFGA_03837

104. Iron (III) transport via diffusion (extracellular to periplasm) (FE3tex)
   Iron (Fe3+) [extracellular space] ⇌ Iron (Fe3+) [periplasm]
   Genes: BMIGEFGA_00519 or BMIGEFGA_01420 or BMIGEFGA_01952 or BMIGEFGA_02059 or BMIGEFGA_02792 or BMIGEFGA_02999 or BMIGEFGA_03247 or BMIGEFGA_03837

105. Formamide transport via diffusion extracellular to periplasm (FOAMtex)
   Formamide [extracellular space] ⇌ Formamide [periplasm]
   Genes: BMIGEFGA_00519 or BMIGEFGA_01420 or BMIGEFGA_01952 or BMIGEFGA_02059 or BMIGEFGA_02999

106. Formate transport via diffusion (extracellular to periplasm) (FORtex)
   Formate [extracellular space] ⇌ Formate [periplasm]
   Genes: BMIGEFGA_00519 or BMIGEFGA_01420 or BMIGEFGA_01952 or BMIGEFGA_02059 or BMIGEFGA_02792 or BMIGEFGA_02999 or BMIGEFGA_03247 or BMIGEFGA_03837

107. Fructoselysine transporter via diffusion (extracellular) (FRULYStex)
   Fructoselysine [extracellular space] ⇌ Fructoselysine [periplasm]
   Genes: BMIGEFGA_00519 or BMIGEFGA_01420 or BMIGEFGA_01952 or BMIGEFGA_02059 or BMIGEFGA_02792 or BMIGEFGA_02999

108. D-fructuronate transport via diffusion (extracellular) (FRUURtex)
   D-Fructuronate [extracellular space] ⇌ D-Fructuronate [periplasm]
   Genes: BMIGEFGA_00519 or BMIGEFGA_01420 or BMIGEFGA_01952 or BMIGEFGA_02059 or BMIGEFGA_02792 or BMIGEFGA_02999

109. D-fructose transport via diffusion (extracellular to periplasm) (FRUtex)
   D-Fructose [extracellular space] ⇌ D-Fructose [periplasm]
   Genes: BMIGEFGA_00519 or BMIGEFGA_01420 or BMIGEFGA_01952 or BMIGEFGA_02059 or BMIGEFGA_02792 or BMIGEFGA_02999

110. L-fucose transport via diffusion (extracellular to periplasm) (FUCtex)
   L-Fucose [extracellular space] ⇌ L-Fucose [periplasm]
   Genes: BMIGEFGA_00519 or BMIGEFGA_01420 or BMIGEFGA_01952 or BMIGEFGA_02059 or BMIGEFGA_02792 or BMIGEFGA_02999

111. Fumarate transport via diffusion (extracellular to periplasm) (FUMtex)
   Fumarate [extracellular space] ⇌ Fumarate [periplasm]
   Genes: BMIGEFGA_00519 or BMIGEFGA_01420 or BMIGEFGA_01952 or BMIGEFGA_02059 or BMIGEFGA_02792 or BMIGEFGA_02999

112. Fusidic acid transport via diffusion (extracellular to periplasm) (FUSAtex)
   Fusidic acid [extracellular space] ⇌ Fusidic acid [periplasm]
   Genes: BMIGEFGA_00519 or BMIGEFGA_01952 or BMIGEFGA_02059 or BMIGEFGA_02999

113. D-glucose 1-phosphate transport via diffusion (G1Ptex)
   D-Glucose 1-phosphate [extracellular space] ⇌ D-Glucose 1-phosphate [periplasm]
   Genes: BMIGEFGA_00519 or BMIGEFGA_01420 or BMIGEFGA_01952 or BMIGEFGA_02059 or BMIGEFGA_02792 or BMIGEFGA_02999

114. Glycero-3-phosphocholine transport via diffusion (extracellular to periplasm) (G3PCtex)
   Sn-Glycero-3-phosphocholine [extracellular space] ⇌ Sn-Glycero-3-phosphocholine [periplasm]
   Genes: BMIGEFGA_00519 or BMIGEFGA_01420 or BMIGEFGA_01952 or BMIGEFGA_02059 or BMIGEFGA_02792 or BMIGEFGA_02999

115. Glycero-3-phosphoethanolamine transport via diffusion (extracellular to periplasm) (G3PEtex)
   Sn-Glycero-3-phosphoethanolamine [extracellular space] ⇌ Sn-Glycero-3-phosphoethanolamine [periplasm]
   Genes: BMIGEFGA_00519 or BMIGEFGA_01420 or BMIGEFGA_01952 or BMIGEFGA_02059 or BMIGEFGA_02792 or BMIGEFGA_02999

116. Glycerophoglycerol transport via diffusion (extracellular to periplasm) (G3PGtex)
   Glycerophosphoglycerol [extracellular space] ⇌ Glycerophosphoglycerol [periplasm]
   Genes: BMIGEFGA_00519 or BMIGEFGA_01420 or BMIGEFGA_01952 or BMIGEFGA_02059 or BMIGEFGA_02792 or BMIGEFGA_02999

117. Glycero-3-phospho-1-inositol transport via diffusion (extracellular to periplasm) (G3PItex)
   Sn-Glycero-3-phospho-1-inositol [extracellular space] ⇌ Sn-Glycero-3-phospho-1-inositol [periplasm]
   Genes: BMIGEFGA_00519 or BMIGEFGA_01420 or BMIGEFGA_01952 or BMIGEFGA_02059 or BMIGEFGA_02792 or BMIGEFGA_02999

118. Glycerophosphserine transport via diffusion (extracellular to periplasm) (G3PStex)
   Glycerophosphoserine [extracellular space] ⇌ Glycerophosphoserine [periplasm]
   Genes: BMIGEFGA_00519 or BMIGEFGA_01420 or BMIGEFGA_01952 or BMIGEFGA_02059 or BMIGEFGA_02792 or BMIGEFGA_02999

119. Glucose 6-phosphate transport via diffusion (extracellular to periplasm) (G6Ptex)
   D-Glucose 6-phosphate [extracellular space] ⇌ D-Glucose 6-phosphate [periplasm]
   Genes: BMIGEFGA_00519 or BMIGEFGA_01420 or BMIGEFGA_01952 or BMIGEFGA_02059 or BMIGEFGA_02792 or BMIGEFGA_02999

120. D-galactose 1-phosphate transport via diffusion (extracellular to periplasm) (GAL1Ptex)
   Alpha-D-Galactose 1-phosphate [extracellular space] ⇌ Alpha-D-Galactose 1-phosphate [periplasm]
   Genes: BMIGEFGA_00519 or BMIGEFGA_01420 or BMIGEFGA_01952 or BMIGEFGA_02059 or BMIGEFGA_02792 or BMIGEFGA_02999

121. D Galactosamine transport transport via diffusion extracellular to periplasm (GALAMtex)
   D Galactosamine C6H13NO5 [extracellular space] ⇌ D Galactosamine C6H13NO5 [periplasm]
   Genes: BMIGEFGA_00519 or BMIGEFGA_01952 or BMIGEFGA_02059 or BMIGEFGA_02999

122. Beta D-galactose transport via diffusion (extracellular to periplasm) (GALBDtex)
   Beta D-Galactose [extracellular space] ⇌ Beta D-Galactose [periplasm]
   Genes: BMIGEFGA_00519 or BMIGEFGA_01420 or BMIGEFGA_01952 or BMIGEFGA_02059 or BMIGEFGA_02792 or BMIGEFGA_02999

123. L-galactonate transport via diffusion (extracellular to periplasm) (GALCTNLtex)
   L-Galactonate [extracellular space] ⇌ L-Galactonate [periplasm]
   Genes: BMIGEFGA_00519 or BMIGEFGA_01420 or BMIGEFGA_01952 or BMIGEFGA_02059 or BMIGEFGA_02792 or BMIGEFGA_02999

124. D-galactonate transport via diffusion (extracellular to periplasm) (GALCTNtex)
   D-Galactonate [extracellular space] ⇌ D-Galactonate [periplasm]
   Genes: BMIGEFGA_00519 or BMIGEFGA_01420 or BMIGEFGA_01952 or BMIGEFGA_02059 or BMIGEFGA_02792 or BMIGEFGA_02999

125. D-galactarte transport via diffusion (extracellular to periplasm) (GALCTtex)
   D-Galactarate [extracellular space] ⇌ D-Galactarate [periplasm]
   Genes: BMIGEFGA_00519 or BMIGEFGA_01420 or BMIGEFGA_01952 or BMIGEFGA_02059 or BMIGEFGA_02792 or BMIGEFGA_02999

126. Galactitol transport via diffusion (extracellular to periplasm) (GALTtex)
   Galactitol [extracellular space] ⇌ Galactitol [periplasm]
   Genes: BMIGEFGA_00519 or BMIGEFGA_01420 or BMIGEFGA_01952 or BMIGEFGA_02059 or BMIGEFGA_02792 or BMIGEFGA_02999

127. D-galacturonate transport via diffusion (extracellular to periplasm) (GALURtex)
   D-Galacturonate [extracellular space] ⇌ D-Galacturonate [periplasm]
   Genes: BMIGEFGA_00519 or BMIGEFGA_01420 or BMIGEFGA_01952 or BMIGEFGA_02059 or BMIGEFGA_02792 or BMIGEFGA_02999 or BMIGEFGA_03247 or BMIGEFGA_03837

128. D-galactose transport via diffusion (extracellular to periplasm) (GALtex)
   D-Galactose [extracellular space] ⇌ D-Galactose [periplasm]
   Genes: BMIGEFGA_00519 or BMIGEFGA_01420 or BMIGEFGA_01952 or BMIGEFGA_02059 or BMIGEFGA_02792 or BMIGEFGA_02999

129. D-glucosamine 6-phosphate transport via diffusion (extracellular to periplasm) (GAMAN6Ptex)
   D-Glucosamine 6-phosphate [extracellular space] ⇌ D-Glucosamine 6-phosphate [periplasm]
   Genes: BMIGEFGA_00519 or BMIGEFGA_01420 or BMIGEFGA_01952 or BMIGEFGA_02059 or BMIGEFGA_02792 or BMIGEFGA_02999

130. D-glucosamine transport via diffusion (extracellular to periplasm) (GAMtex)
   D-Glucosamine [extracellular space] ⇌ D-Glucosamine [periplasm]
   Genes: BMIGEFGA_00519 or BMIGEFGA_01420 or BMIGEFGA_01952 or BMIGEFGA_02059 or BMIGEFGA_02792 or BMIGEFGA_02999

131. Gamma-butyrobetaine transport via diffusion (extracellular to periplasm) (GBBTNtex)
   Gamma-butyrobetaine [extracellular space] ⇌ Gamma-butyrobetaine [periplasm]
   Genes: BMIGEFGA_00519 or BMIGEFGA_01420 or BMIGEFGA_01952 or BMIGEFGA_02059 or BMIGEFGA_02792 or BMIGEFGA_02999

132. GDP transport via diffusion (extracellular to periplasm) (GDPtex)
   GDP [extracellular space] ⇌ GDP [periplasm]
   Genes: BMIGEFGA_00519 or BMIGEFGA_01420 or BMIGEFGA_01952 or BMIGEFGA_02059 or BMIGEFGA_02792 or BMIGEFGA_02999

133. D-gluconate transport via diffusion (extracellular to periplasm) (GLCNtex)
   D-Gluconate [extracellular space] ⇌ D-Gluconate [periplasm]
   Genes: BMIGEFGA_00519 or BMIGEFGA_01420 or BMIGEFGA_01952 or BMIGEFGA_02059 or BMIGEFGA_02792 or BMIGEFGA_02999

134. D-glucarate transport via diffusion (extracellular to periplasm) (GLCRtex)
   D-Glucarate [extracellular space] ⇌ D-Glucarate [periplasm]
   Genes: BMIGEFGA_00519 or BMIGEFGA_01420 or BMIGEFGA_01952 or BMIGEFGA_02059 or BMIGEFGA_02792 or BMIGEFGA_02999

135. D-glucuronate 1-phosphate transport via diffusion (extracellular to periplasm) (GLCUR1Ptex)
   D-Glucuronate 1-phosphate [extracellular space] ⇌ D-Glucuronate 1-phosphate [periplasm]
   Genes: BMIGEFGA_00519 or BMIGEFGA_01420 or BMIGEFGA_01952 or BMIGEFGA_02059 or BMIGEFGA_02792 or BMIGEFGA_02999

136. D-glucuronat transport via diffusion (extracellular to periplasm) (GLCURtex)
   D-Glucuronate [extracellular space] ⇌ D-Glucuronate [periplasm]
   Genes: BMIGEFGA_00519 or BMIGEFGA_01420 or BMIGEFGA_01952 or BMIGEFGA_02059 or BMIGEFGA_02792 or BMIGEFGA_02999 or BMIGEFGA_03247 or BMIGEFGA_03837

137. Glucose transport via diffusion (extracellular to periplasm) (GLCtex)
   D-Glucose [extracellular space] ⇌ D-Glucose [periplasm]
   Genes: BMIGEFGA_00519 or BMIGEFGA_01952 or BMIGEFGA_02059 or BMIGEFGA_02999

138. L-glutamine transport via diffusion (extracellular to periplasm) (GLNtex)
   L-Glutamine [extracellular space] ⇌ L-Glutamine [periplasm]
   Genes: BMIGEFGA_00519 or BMIGEFGA_01420 or BMIGEFGA_01952 or BMIGEFGA_02059 or BMIGEFGA_02792 or BMIGEFGA_02999

139. L-glutamate transport via diffusion (extracellular to periplasm) (GLUtex)
   L-Glutamate [extracellular space] ⇌ L-Glutamate [periplasm]
   Genes: BMIGEFGA_00519 or BMIGEFGA_01420 or BMIGEFGA_01952 or BMIGEFGA_02059 or BMIGEFGA_02792 or BMIGEFGA_02999

140. Glyceraldehyde transport via diffusion (extracellular to periplasm) (GLYALDtex)
   D-Glyceraldehyde [extracellular space] ⇌ D-Glyceraldehyde [periplasm]
   Genes: BMIGEFGA_00519 or BMIGEFGA_01420 or BMIGEFGA_01952 or BMIGEFGA_02059 or BMIGEFGA_02792 or BMIGEFGA_02999